Propanoate metabolism in Lacticaseibacillus paracasei subsp. tolerans Lpl7
Subsystem of Lactobacillus paracasei subsp. tolerans Lpl7 (Tjmoutinho/Lactobacillus), a genome-scale metabolic model of Lacticaseibacillus paracasei subsp. tolerans Lpl7. It holds 8 reactions and 11 genes.
The model file names no subsystems; reactions are grouped by the subsystem or pathway that their identifiers have in BiGG, VMH, KEGG or MetaCyc, so a group may be only a fragment of its pathway.

1. (S)-2-Methyl-3-oxopropanoyl-CoA:pyruvate carboxyltransferase, EC 2.1.3.1
   Pyruvate + D-methylmalonyl-CoA <-> Oxaloacetate + Propionyl-CoA  (cytosol)
   Genes: 1256230_._3_._peg_._159

2. Malonyl-CoA:pyruvate carboxytransferase, EC 2.1.3.1
   Pyruvate + Malonyl-CoA <-> Acetyl-CoA + Oxaloacetate  (cytosol)
   Genes: 1256230_._3_._peg_._159

3. propanoyl-CoA:formate C-propanoyltransferase, EC 2.3.1.-, 2.3.1.54
   CoA + 2-Oxobutyrate <-> Formate + Propionyl-CoA  (cytosol)
   Genes: 1256230_._3_._peg_._113

4. propanoyl-CoA:phosphate propanoyltransferase, EC 2.3.1.-, 2.3.1.222, 2.3.1.8
   Phosphate + Propionyl-CoA <-> CoA + Propionyl phosphate  (cytosol)
   Genes: 1256230_._3_._peg_._818

5. ATP:propanoate phosphotransferase, EC 2.7.2.1, 2.7.2.15
   ATP + Propionate <-> ADP + Propionyl phosphate  (cytosol)
   Genes: 1256230_._3_._peg_._1845 or 1256230_._3_._peg_._2280

6. 3-oxopropanoate:NADP+ oxidoreductase (CoA-malonylating), EC 1.2.1.-, 1.2.1.18, 1.2.1.75
   NADP + CoA + 3-Oxopropanoate <-> NADPH + H+ + Malonyl-CoA  (cytosol)
   Genes: 1256230_._3_._peg_._2032

7. (S)-Methylmalonyl-CoA hydrolase, EC 3.1.2.17
   H2O + D-methylmalonyl-CoA <-> CoA + H+ + Methylmalonate  (cytosol)
   Genes: 1256230_._3_._peg_._881

8. 2-Hydroxybutyrate:NAD+ oxidoreductase, EC 1.1.1.27
   NAD + 2-Hydroxybutyrate <-> NADH + H+ + 2-Oxobutyrate  (cytosol)
   Genes: 1256230_._3_._peg_._1413 or 1256230_._3_._peg_._1468 or 1256230_._3_._peg_._17 or 1256230_._3_._peg_._2468